# Cardiolipin Biosynthesis CL(18:4(6Z,9Z,12Z,15Z)/22:5(4Z,7Z,10Z,13Z,16Z)/20:5(5Z,8Z,11Z,14Z,17Z)/20:2(11Z,14Z)) (SMP0339914)

Organism: Mus musculus
Category: Metabolite Pathway / Metabolic

## Description
Cardiolipin (CL) is an important component of the inner mitochondrial membrane where it constitutes about 20% of the total lipid composition. It is essential for the optimal function of numerous enzymes that are involved in mitochondrial energy metabolism (Wikipedia). Cardiolipin biosynthesis occurs mainly in the mitochondria, but there also exists an alternative synthesis route for CDP-diacylglycerol that takes place in the endoplasmic reticulum. This second route may supplement this pathway. All membrane-localized enzymes are coloured dark green in the image. First, dihydroxyacetone phosphate (or glycerone phosphate) from glycolysis is used by the cytosolic enzyme glycerol-3-phosphate dehydrogenase [NAD(+)] to synthesize sn-glycerol 3-phosphate. Second, the mitochondrial outer membrane enzyme glycerol-3-phosphate acyltransferase esterifies an acyl-group to the sn-1 position of sn-glycerol 3-phosphate to form 1-acyl-sn-glycerol 3-phosphate (lysophosphatidic acid or LPA). Third, the enzyme 1-acyl-sn-glycerol-3-phosphate acyltransferase converts LPA into phosphatidic acid (PA or 1,2-diacyl-sn-glycerol 3-phosphate) by esterifying an acyl-group to the sn-2 position of the glycerol backbone. PA is then transferred to the inner mitochondrial membrane to continue cardiolipin synthesis. Fourth, magnesium-dependent phosphatidate cytidylyltransferase catalyzes the conversion of PA into CDP-diacylglycerol. Fifth, CDP-diacylglycerol--glycerol-3-phosphate 3-phosphatidyltransferase synthesizes phosphatidylglycerophosphate (PGP). Sixth, phosphatidylglycerophosphatase and protein-tyrosine phosphatase dephosphorylates PGP to form phosphatidylglycerol (PG). Last, cardiolipin synthase catalyzes the synthesis of cardiolipin by transferring a phosphatidyl group from a second CDP-diacylglycerol to PG. It requires a divalent metal cation cofactor.

## References
PMID 3027100, PMID 3755721, PMID 3015943, PMID 1721057, PMID 16682971, PMID 16141072